Pathway: Amino sugar and nucleotide sugar metabolism - Agaricus bisporus var. bisporus H97
KEGG pathway abv00520
Organism: Agaricus bisporus var. bisporus H97 (Eukaryotes > Fungi > Basidiomycetes > Agaricomycetes)
Derived from the reference map by orthology, which does not show that the pathway is active here.
Class: Metabolism > Carbohydrate metabolism

UDP-GlcNAc biosynthesis, eukaryotes, Fru-6P => UDP-GlcNAc (module M00892, complete in this genome)
1) D-Fructose 6-phosphate => D-Glucosamine 6-phosphate. L-Glutamine + D-Fructose 6-phosphate <=> L-Glutamate + D-Glucosamine 6-phosphate (R00768, EC 2.6.1.16). Catalysed by glutamine---fructose-6-phosphate transaminase (isomerizing): AGABI2DRAFT_194113 (AGABI2DRAFT194113).
2) D-Glucosamine 6-phosphate => N-Acetyl-D-glucosamine 6-phosphate. Acetyl-CoA + D-Glucosamine 6-phosphate <=> CoA + N-Acetyl-D-glucosamine 6-phosphate (R02058, EC 2.3.1.4). Catalysed by glucosamine-phosphate N-acetyltransferase: AGABI2DRAFT_229877 (AGABI2DRAFT229877).
3) N-Acetyl-D-glucosamine 6-phosphate <=> N-Acetyl-alpha-D-glucosamine 1-phosphate (R08193, EC 5.4.2.3). Catalysed by phosphoacetylglucosamine mutase: AGABI2DRAFT_214180 (AGABI2DRAFT214180).
4) N-Acetyl-alpha-D-glucosamine 1-phosphate => UDP-N-acetyl-alpha-D-glucosamine. UTP + N-Acetyl-alpha-D-glucosamine 1-phosphate <=> Diphosphate + UDP-N-acetyl-alpha-D-glucosamine (R00416, EC 2.7.7.23). Catalysed by UDP-N-acetylglucosamine/UDP-N-acetylgalactosamine diphosphorylase: AGABI2DRAFT_189451 (AGABI2DRAFT189451).

UDP-Glc biosynthesis, Glc => UDP-Glc (module M00549, complete in this genome)
1) alpha-D-Glucose => alpha-D-Glucose 6-phosphate. ATP + alpha-D-Glucose <=> ADP + alpha-D-Glucose 6-phosphate (R01786, EC 2.7.1.1). Catalysed by hexokinase: AGABI2DRAFT_184646 (AGABI2DRAFT184646), AGABI2DRAFT_194802 (AGABI2DRAFT194802).
2) alpha-D-Glucose 6-phosphate <=> D-Glucose 1-phosphate. D-Glucose 1-phosphate <=> alpha-D-Glucose 6-phosphate (R00959, EC 5.4.2.2). Catalysed by phosphoglucomutase: AGABI2DRAFT_222809 (AGABI2DRAFT222809).
3) D-Glucose 1-phosphate <=> UDP-glucose. UTP + D-Glucose 1-phosphate <=> Diphosphate + UDP-glucose (R00289, EC 2.7.7.9). Catalysed by UTP--glucose-1-phosphate uridylyltransferase: AGABI2DRAFT_136252 (AGABI2DRAFT136252).

GDP-Man biosynthesis, Man => GDP-Man (module M01015, complete in this genome)
1) D-Mannose => D-Mannose 6-phosphate. ATP + D-Mannose <=> ADP + D-Mannose 6-phosphate (R01326, EC 2.7.1.1). Catalysed by hexokinase: AGABI2DRAFT_184646, AGABI2DRAFT_194802.
2) D-Mannose 6-phosphate <=> D-Mannose 1-phosphate (R01818, EC 5.4.2.8). Catalysed by phosphomannomutase: AGABI2DRAFT_193377 (AGABI2DRAFT193377).
3) D-Mannose 1-phosphate <=> GDP-mannose. GTP + D-Mannose 1-phosphate <=> Diphosphate + GDP-mannose (R00885, EC 2.7.7.13). Catalysed by mannose-1-phosphate guanylyltransferase: AGABI2DRAFT_192474 (AGABI2DRAFT192474).

UDP-Xyl/L-Ara biosynthesis, UDP-Glc => UDP-Xyl => UDP-L-Ala (module M00997, partly present)
1) UDP-glucose => UDP-glucuronate. UDP-glucose + H2O + 2 NAD+ <=> UDP-glucuronate + 2 NADH + 2 H+ (R00286, EC 1.1.1.22). Catalysed by UDPglucose 6-dehydrogenase: AGABI2DRAFT_194839 (AGABI2DRAFT194839).
2) UDP-glucuronate => UDP-D-xylose. UDP-glucuronate <=> UDP-D-xylose + CO2 (R01384, EC 4.1.1.35). Catalysed by UDP-glucuronate decarboxylase: AGABI2DRAFT_191898 (AGABI2DRAFT191898).
3) UDP-D-xylose <=> UDP-L-arabinose. Reaction R01473. No gene is listed for this step.

Further reactions
N-Acetyl-alpha-D-galactosamine 1-phosphate <=> UDP-N-acetyl-D-galactosamine. UTP + N-Acetyl-alpha-D-galactosamine 1-phosphate <=> Diphosphate + UDP-N-acetyl-D-galactosamine (R10183, EC 2.7.7.83). Catalysed by UDP-N-acetylglucosamine/UDP-N-acetylgalactosamine diphosphorylase: AGABI2DRAFT_189451.
D-Fructose 6-phosphate <=> D-Mannose 6-phosphate. D-Mannose 6-phosphate <=> D-Fructose 6-phosphate (R00772, EC 5.3.1.8). Catalysed by mannose-6-phosphate isomerase: AGABI2DRAFT_222394 (AGABI2DRAFT222394).
alpha-D-Galactose 1-phosphate <=> UDP-alpha-D-galactose. UDP-glucose + alpha-D-Galactose 1-phosphate <=> D-Glucose 1-phosphate + UDP-alpha-D-galactose (R00955, EC 2.7.7.12). Catalysed by UDPglucose--hexose-1-phosphate uridylyltransferase: AGABI2DRAFT_190672 (AGABI2DRAFT190672).
D-Glucosamine 6-phosphate => D-Fructose 6-phosphate. D-Glucosamine 6-phosphate + H2O <=> D-Fructose 6-phosphate + Ammonia (R00765, EC 3.5.99.6). Catalysed by glucosamine-6-phosphate deaminase: AGABI2DRAFT_192454 (AGABI2DRAFT192454).
UDP-N-acetyl-alpha-D-glucosamine => Chitin. UDP-N-acetyl-alpha-D-glucosamine + Chitin <=> UDP + Chitin (R02335, EC 2.4.1.16). Catalysed by chitin synthase: AGABI2DRAFT_212165 (AGABI2DRAFT212165), AGABI2DRAFT_60607 (AGABI2DRAFT60607), AGABI2DRAFT_213484 (AGABI2DRAFT213484), AGABI2DRAFT_191834 (AGABI2DRAFT191834), AGABI2DRAFT_187535 (AGABI2DRAFT187535), AGABI2DRAFT_203819 (AGABI2DRAFT203819), AGABI2DRAFT_230160 (AGABI2DRAFT230160), AGABI2DRAFT_221343 (AGABI2DRAFT221343).
Chitin => N-Acetyl-D-glucosamine. Chitin + H2O <=> N-Acetyl-D-glucosamine + Chitin (R01206, EC 3.2.1.14). Catalysed by chitinase: AGABI2DRAFT_227191 (AGABI2DRAFT227191), AGABI2DRAFT_192626 (AGABI2DRAFT192626), AGABI2DRAFT_188164 (AGABI2DRAFT188164), AGABI2DRAFT_215236 (AGABI2DRAFT215236), AGABI2DRAFT_176198 (AGABI2DRAFT176198), AGABI2DRAFT_203883 (AGABI2DRAFT203883), AGABI2DRAFT_201136 (AGABI2DRAFT201136), AGABI2DRAFT_227531 (AGABI2DRAFT227531), AGABI2DRAFT_211936 (AGABI2DRAFT211936), AGABI2DRAFT_208965 (AGABI2DRAFT208965), AGABI2DRAFT_208788 (AGABI2DRAFT208788).
N-Acetyl-D-glucosamine 6-phosphate => D-Glucosamine 6-phosphate. N-Acetyl-D-glucosamine 6-phosphate + H2O <=> D-Glucosamine 6-phosphate + Acetate (R02059, EC 3.5.1.25). Catalysed by N-acetylglucosamine-6-phosphate deacetylase: AGABI2DRAFT_185538 (AGABI2DRAFT185538).
D-Glucosamine => D-Glucosamine 6-phosphate. ATP + D-Glucosamine <=> ADP + D-Glucosamine 6-phosphate (R01961, EC 2.7.1.1). Catalysed by hexokinase: AGABI2DRAFT_184646, AGABI2DRAFT_194802.
Chitin => Chitosan. Chitin + n H2O <=> Chitosan + n Acetate (R02333, EC 3.5.1.41). Catalysed by chitin deacetylase: AGABI2DRAFT_219773 (AGABI2DRAFT219773).
Chitin => Chitobiose. Chitin + H2O <=> Chitobiose + Chitin (R02334, EC 3.2.1.14). Catalysed by chitinase: AGABI2DRAFT_227191, AGABI2DRAFT_192626, AGABI2DRAFT_188164, AGABI2DRAFT_215236, AGABI2DRAFT_176198, AGABI2DRAFT_203883, AGABI2DRAFT_201136, AGABI2DRAFT_227531, AGABI2DRAFT_211936, AGABI2DRAFT_208965, AGABI2DRAFT_208788.
Chitobiose => N-Acetyl-D-glucosamine. Chitobiose + H2O <=> 2 N-Acetyl-D-glucosamine (R00022, EC 3.2.1.52). Catalysed by hexosaminidase: AGABI2DRAFT_152421 (AGABI2DRAFT152421), AGABI2DRAFT_193587 (AGABI2DRAFT193587), AGABI2DRAFT_186352 (AGABI2DRAFT186352), AGABI2DRAFT_188060 (AGABI2DRAFT188060).
N-Acetylmuramic acid 6-phosphate <=> N-Acetyl-D-glucosamine 6-phosphate. (R)-Lactate + N-Acetyl-D-glucosamine 6-phosphate <=> N-Acetylmuramic acid 6-phosphate + H2O (R08555, EC 4.2.1.126). Catalysed by N-acetylmuramic acid 6-phosphate etherase: AGABI2DRAFT_114785 (AGABI2DRAFT114785).
alpha-D-Glucose 6-phosphate <=> beta-D-Fructose 6-phosphate (R02740, EC 5.3.1.9). Catalysed by glucose-6-phosphate isomerase: AGABI2DRAFT_194643 (AGABI2DRAFT194643).
alpha-D-Glucose 6-phosphate <=> D-Fructose 6-phosphate (R13199, EC 5.3.1.9). Catalysed by glucose-6-phosphate isomerase: AGABI2DRAFT_194643.
1,4-beta-D-Xylan => D-Xylose. D-Xylose + 1,4-beta-D-Xylan <=> 1,4-beta-D-Xylan + H2O (R01433, EC 3.2.1.37). Catalysed by xylan 1,4-beta-xylosidase: AGABI2DRAFT_67675 (AGABI2DRAFT67675), AGABI2DRAFT_219902 (AGABI2DRAFT219902).
Arabinan => L-Arabinose. Arabinan + H2O <=> Arabinan + L-Arabinose (R01762, EC 3.2.1.55). Catalysed by alpha-L-arabinofuranosidase: AGABI2DRAFT_194576 (AGABI2DRAFT194576).
GDP-L-fucose <=> GDP-4-dehydro-6-deoxy-D-mannose. GDP-L-fucose + NADP+ <=> GDP-4-dehydro-6-deoxy-D-mannose + NADPH + H+ (R05692, EC 1.1.1.271). Catalysed by GDP-L-fucose synthase: AGABI2DRAFT_194856 (AGABI2DRAFT194856).
D-Fructose => D-Fructose 6-phosphate. ATP + D-Fructose <=> ADP + D-Fructose 6-phosphate (R00760, EC 2.7.1.1). Catalysed by hexokinase: AGABI2DRAFT_184646, AGABI2DRAFT_194802.

Other genes on the map
AGABI2DRAFT_189303 (AGABI2DRAFT189303): hypothetical protein [K00326; EC 1.6.2.2]
AGABI2DRAFT_116880 (AGABI2DRAFT116880): hypothetical protein [K00326; EC 1.6.2.2]
AGABI2DRAFT_182460 (AGABI2DRAFT182460): hypothetical protein [K00326; EC 1.6.2.2]
AGABI2DRAFT_194857 (AGABI2DRAFT194857): hypothetical protein [K01711; EC 4.2.1.47]

Compounds on the reference map, across all species
UDP-glucose; D-Glucose; UDP-N-acetyl-alpha-D-glucosamine; UDP-alpha-D-galactose; D-Fructose 6-phosphate; D-Fructose; GDP-mannose; D-Glucose 1-phosphate; CMP-N-acetylneuraminate; N-Acetyl-D-glucosamine; D-Mannose; UDP-glucuronate; D-Xylose; UDP-D-xylose; D-Glucuronate; UDP-N-acetyl-D-galactosamine; D-Arabinose; L-Arabinose; alpha-D-Glucose; N-Acetylneuraminate; D-Mannose 6-phosphate; GDP-L-fucose; D-Glucosamine; D-Galacturonate; D-Glucosamine 6-phosphate; N-Acetyl-D-glucosamine 6-phosphate; GDP-glucose; alpha-D-Galactose 1-phosphate; Chitin; ADP-glucose; CDP-glucose; UDP-D-galacturonate; D-Mannose 1-phosphate; N-Acetyl-D-mannosamine; alpha-D-Glucose 6-phosphate; Pectin; Chitosan; UDP-L-arabinose; GDP-D-mannuronate; alpha-D-Galactose; Ferricytochrome b5; Ferrocytochrome b5; L-Fucose; UDP-N-acetylmuramate; N-Acetyl-D-galactosamine; UDP-N-acetyl-D-mannosamine; CDP-4-dehydro-6-deoxy-D-glucose; GDP-4-dehydro-6-deoxy-D-mannose; UDP-apiose; Chitobiose; CDP-abequose; UDP-L-rhamnose; GDP-L-galactose; 1,4-beta-D-Xylan; Arabinan; N-Acetylmuramate; GDP-6-deoxy-D-talose; L-Fucose 1-phosphate; GDP-6-deoxy-D-mannose; N-Glycoloyl-neuraminate; CDP-3,6-dideoxy-D-glucose; CDP-3,6-dideoxy-D-mannose; CMP-N-glycoloylneuraminate; UDP-alpha-D-galactofuranose; beta-L-Arabinose 1-phosphate; 1-Phospho-alpha-D-galacturonate; UDP-4-dehydro-6-deoxy-D-glucose; N-Acetyl-D-mannosamine 6-phosphate; CDP-4-dehydro-3,6-dideoxy-D-glucose; N-Acetyl-alpha-D-glucosamine 1-phosphate; UDP-N-acetyl-2-amino-2-deoxy-D-glucuronate; UDP-2-acetamido-4-dehydro-2,6-dideoxyglucose; UDP-2-acetamido-4-amino-2,4,6-trideoxy-alpha-D-glucose; UDP-N-acetyl-3-(1-carboxyvinyl)-D-glucosamine; D-Glucuronate 1-phosphate; D-Glucosaminide; alpha-D-Glucosamine 1-phosphate; UDP-N-acetyl-D-mannosaminouronate; N-Acetylneuraminate 9-phosphate; D-Galactosamine 6-phosphate; UDP-6-sulfoquinovose; UDP-N-acetyl-D-galactosaminuronic acid; GDP-L-gulose; UDP-L-Ara4N; UDP-L-Ara4FN; UDP-L-Ara4O; Undecaprenyl phosphate alpha-L-Ara4FN; Undecaprenyl phosphate alpha-L-Ara4N; alpha-D-Arabinopyranose 1-phosphate; N-Acetylmuramic acid 6-phosphate; GDP-D-arabinopyranose; CDP-4-dehydro-3,6-dideoxy-D-glucose epimer; CDP-ascarylose; UDP-4-keto-rhamnose; N-Acetyl-alpha-D-galactosamine 1-phosphate; UDP-L-arabinofuranose; UDP-2,3-diacetamido-2,3-dideoxy-alpha-D-glucuronate; UDP-2,3-diacetamido-2,3-dideoxy-alpha-D-mannuronate; 1,6-Anhydro-N-acetyl-beta-muramate; UDP-2-acetamido-2,6-dideoxy-beta-L-arabino-hexos-4-ulose; UDP-4-amino-4,6-dideoxy-N-acetyl-beta-L-altrosamine; UDP-2,4-bis(acetamido)-2,4,6-trideoxy-beta-L-altropyranose; 2,4-Bis(acetamido)-2,4,6-trideoxy-beta-L-altropyranose; Pseudaminic acid; CMP-pseudaminic acid; UDP-N,N'-diacetylbacillosamine; UDP-2-acetamido-3-amino-2,3-dideoxy-alpha-D-glucuronate; UDP-2-acetamido-2-deoxy-alpha-D-ribo-hex-3-uluronate; N,N'-Diacetyllegionaminate; CMP-N,N'-diacetyllegionaminate; 2,4-Diacetamido-2,4,6-trideoxy-D-mannopyranose; GDP-4-amino-4,6-dideoxy-alpha-D-mannose; GDP-4-acetamido-4,6-dideoxy-alpha-D-mannose; 3-Deoxy-D-glycero-D-galacto-non-2-ulopyranosonate; N-Acetylmuramic acid alpha-1-phosphate; 3-Deoxy-D-glycero-D-galacto-non-2-ulopyranosonate 9-phosphate; CMP-3-deoxy-D-glycero-D-galacto-non-2-ulopyranosonate; alpha-D-Galactosamine 1-phosphate

Modules complete in this genome
UDP-Glc biosynthesis, Glc => UDP-Glc (M00549)
UDP-Gal biosynthesis, Gal => UDP-Gal (M00554)
UDP-GlcNAc biosynthesis, eukaryotes, Fru-6P => UDP-GlcNAc (M00892)
GDP-Man biosynthesis, Man => GDP-Man (M01015)
GDP-Man biosynthesis, Fru-6P => GDP-Man (M01000)

Related pathways
Glycolysis / Gluconeogenesis; Pentose and glucuronate interconversions; Fructose and mannose metabolism; Galactose metabolism; Ascorbate and aldarate metabolism; Starch and sucrose metabolism; N-Glycan biosynthesis
